Glycerophospholipid metabolism in an organism or community that the file does not name
Subsystem of heat_YPD_2 (sysyboom/iCNG99), a genome-scale metabolic model of an organism or community that the file does not name. It holds 46 reactions.
The model file names no subsystems; reactions are grouped by the subsystem or pathway that their identifiers have in BiGG, VMH, KEGG or MetaCyc, so a group may be only a fragment of its pathway.

- Choline + Acetyl-CoA => CoA + Acetylcholine in the mitochondrion. Acetyl-CoA:choline O-acetyltransferase, no gene assigned.
- H2O + 3-Lysolecithin => Glycerophosphocholine + H+ + Fatty acid in the cytosol. 2-Acyl-sn-glycero-3-phosphocholine acylhydrolase, no gene assigned.
- Glycerophosphocholine + H2O => Glycerol-3-phosphate + H+ + Choline in the cytosol. sn-Glycero-3-phosphocholine glycerophosphohydrolase, no gene assigned.
- Choline + Acetyl-CoA => CoA + Acetylcholine in the cytosol. Acetyl-CoA:choline O-acetyltransferase, no gene assigned.
- Choline + ATP => H+ + Phosphocholine + ADP in the cytosol. ATP:choline phosphotransferase, no gene assigned.
- CTP + Phosphocholine => PPi + CDPcholine in the cytosol. CTP:choline-phosphate cytidylyltransferase, no gene assigned.
- CDPcholine + 1,2-Diacyl-sn-glycerol => Lecithin + H+ + CMP in the cytosol. CDPcholine:1,2-diacylglycerol cholinephosphotransferase, no gene assigned.
- Lecithin + H2O + H+ => 1,2-diacyl-sn-glycerol 3-phosphate + Choline in the cytosol. Phosphatidylcholine phosphatidohydrolase, no gene assigned.
- 1,2-diacyl-sn-glycerol 3-phosphate + H+ + CTP => PPi + CDP-diacylglycerol in the cytosol. CTP:phosphatidate cytidyltransferase, no gene assigned.
- Phosphatidylglycerol + CDP-diacylglycerol => 3 H+ + CMP + Cardiolipin in the cytosol. rxn06081, no gene assigned.
- H2O + Cardiolipin => MLCL + Fatty acid in the cytosol. cardiolipin acylhydrolase, no gene assigned.
- Lecithin + H2O + H+ => Fatty acid + 2-Lysolecithin in the cytosol. Phosphatidylcholine 2-acylhydrolase, no gene assigned.
- H2O + 2-Lysolecithin => Glycerophosphocholine + H+ + Fatty acid in the cytosol. 1-Acyl-sn-glycero-3-phosphocholine acylhydrolase, no gene assigned.
- Acyl-CoA + 2-Lysolecithin => Lecithin + 7 H+ + CoA in the cytosol. Acyl-CoA:1-acyl-sn-glycero-3-phosphocholine O-acyltransferase, no gene assigned.
- H2O + L-1-Lysophosphatidylethanolamine => Glycerophosphoethanolamine + Fatty acid in the cytosol. L-2-Lysophosphatidylethanolamine aldehydohydrolase, no gene assigned.
- Glycerophosphoethanolamine + H2O => Glycerol-3-phosphate + H+ + Aminoethanol in the cytosol. sn-Glycero-3-phosphoethanolamine glycerophosphohydrolase, no gene assigned.
- Aminoethanol + ATP => H+ + Phosphoethanolamine + ADP in the cytosol. ATP:ethanolamine O-phosphotransferase, no gene assigned.
- H2O + 2-Lysolecithin => Glycerophosphocholine + H+ + Fatty acid in the ex. 1-Acyl-sn-glycero-3-phosphocholine acylhydrolase, no gene assigned.
- H2O + 3-Lysolecithin => Glycerophosphocholine + H+ + Fatty acid in the ex. 2-Acyl-sn-glycero-3-phosphocholine acylhydrolase, no gene assigned.
- H2O + L-2-Lysophosphatidylethanolamine => Glycerophosphoethanolamine + Fatty acid in the ex. 1-Acyl-sn-glycero-3-phosphoethanolamine aldehydohydrolase, no gene assigned.
- H2O + L-1-Lysophosphatidylethanolamine => Glycerophosphoethanolamine + Fatty acid in the ex. L-2-Lysophosphatidylethanolamine aldehydohydrolase, no gene assigned.
- H2O + Acetylcholine => H+ + Choline + Acetate in the ex. Acetylcholine aectylhydrolase, no gene assigned.
- Phosphatidylglycerol + H2O => Glycerol-3-phosphate + 2 H+ + 1,2-Diacyl-sn-glycerol in the nucleus. Phosphatidylglycerol cholinephosphohydrolase, no gene assigned.
- MLCL + Acyl-CoA => 6 H+ + CoA + Cardiolipin in the mitochondrion. R09037, no gene assigned.
- NADPH + H+ + Acylglycerone phosphate => NADP + 1-Acyl-sn-glycerol 3-phosphate in the cytosol. rxn06233, no gene assigned.
- Glycerol-3-phosphate + CDP-diacylglycerol => Phosphatidylglycerophosphate + H+ + CMP in the mitochondrion. CDPdiacylglycerol:sn-glycerol-3-phosphate 3-phosphatidyltransferase, no gene assigned.
- Phosphatidylglycerophosphate + H2O => Phosphatidylglycerol + Phosphate + 2 H+ in the mitochondrion. Phosphatidylglycerophosphate phosphohydrolase, no gene assigned.
- Glycerol-3-phosphate + H+ + FAD => Glycerone-phosphate + FADH2 in the mitochondrion. sn-Glycerol-3-phosphate:(acceptor) 2-oxidoreductase, no gene assigned.
- NADH + H+ + Glycerone-phosphate => Glycerol-3-phosphate + NAD in the cytosol. sn-Glycerol-3-phosphate:NAD+ 2-oxidoreductase, no gene assigned.
- ps_BS => Phosphatidylethanolamine + CO2 in the mitochondrion. Phsophatidyl-L-serine carboxy-lyase, no gene assigned.
- Acyl-CoA + 1-Acylglycerophosphoinositol => 6 H+ + CoA + Phosphatidylinositol in the cytosol. acyl-CoA:1-acyl-sn-glycero-3-phosphoinositol O-acyltransferase, no gene assigned.
- Acyl-CoA + 1-Acyl-sn-glycero-3-phosphoserine => ps_BS + 6 H+ + CoA in the cytosol. acyl-CoA:1-acyl-sn-glycero-3-phosphoserine O-acyltransferase, no gene assigned.
- ps_BS => Phosphatidylethanolamine + CO2 in the cytosol. Phsophatidyl-L-serine carboxy-lyase, no gene assigned.
- S-Adenosyl-L-methionine + Phosphatidylethanolamine => S-Adenosyl-homocysteine + Phosphatidyl-N-methylethanolamine + H+ in the cytosol. S-Adenosyl-L-methionine:phosphatidylethanolamine N-methyltransferase, no gene assigned.
- S-Adenosyl-L-methionine + Phosphatidyl-N-methylethanolamine => S-Adenosyl-homocysteine + Phosphatidyl-N-dimethylethanolamine + H+ in the cytosol. S-Adenosyl-L-methionine:phosphatidyl-N-methylethanolamine, no gene assigned.
- S-Adenosyl-L-methionine + Phosphatidyl-N-dimethylethanolamine => S-Adenosyl-homocysteine + Lecithin + H+ in the cytosol. S-Adenosyl-L-methionine:phosphatidyl-N-methylethanolamine, no gene assigned.
- Phosphatidylethanolamine + H2O + H+ => 1,2-diacyl-sn-glycerol 3-phosphate + Aminoethanol in the cytosol. Phosphatidylethanolamine phosphatidohydrolase, no gene assigned.
- Phosphatidylethanolamine + H2O => Fatty acid + L-2-Lysophosphatidylethanolamine in the cytosol. Phosphatidylethanolamine 2-acylhydrolase, no gene assigned.
- H2O + L-2-Lysophosphatidylethanolamine => Glycerophosphoethanolamine + Fatty acid in the cytosol. 1-Acyl-sn-glycero-3-phosphoethanolamine aldehydohydrolase, no gene assigned.
- Acyl-CoA + L-2-Lysophosphatidylethanolamine => Phosphatidylethanolamine + 6 H+ + CoA in the cytosol. rxn06706, no gene assigned.
- Acyl-CoA + 1-Acyl-sn-glycero-3-phosphoglycerol => Phosphatidylglycerol + 6 H+ + CoA in the cytosol. acyl-CoA:1-acyl-sn-glycero-3-phosphoglycerol O-acyltransferase, no gene assigned.
- Phosphatidylglycerol + H2O => Glycerol-3-phosphate + 2 H+ + 1,2-Diacyl-sn-glycerol in the cytosol. Phosphatidylglycerol cholinephosphohydrolase, no gene assigned.
- CDPethanolamine + 1,2-Diacyl-sn-glycerol => Phosphatidylethanolamine + H+ + CMP in the cytosol. CDPethanolamine:1,2-diacylglycerol ethanolaminephosphotransferase, no gene assigned.
- S-Adenosyl-L-methionine + 1,2-Diacyl-sn-glycerol => H+ + DGHS + 5-Methylthioadenosine in the cytosol. S-adenosyl-L-methionine:1,2-diacyl-sn-glycerol 3-amino-3-carboxypropyltransferase, no gene assigned.
- 3 S-Adenosyl-L-methionine + DGHS => 3 S-Adenosyl-homocysteine + 3 H+ + DGTS in the cytosol. S-adenosylmethionine:diacylglycerylhomoserine N-methyltransferase (diacylglyceryl-N,N,N-trimethylhomoserine-forming), no gene assigned.
- H+ + CTP + 1,2-Diacyl-sn-glycerol => 1,2-diacyl-sn-glycerol 3-phosphate + CDP in the cytosol. CTP:1,2-diacyl-sn-glycerol 3-phosphotransferase, no gene assigned.